Cardiolipin Biosynthesis CL(15:0/21:0/23:0/a-25:0) (SMP0222228)

Organism: Homo sapiens
Category: Metabolic

Reactions among these elements:
1. Dihydroxyacetone phosphate + NADH => Glycerol 3-phosphate + NAD; catalyst: Glycerol-3-phosphate dehydrogenase [NAD(+)], cytoplasmic (GPD1)
2. CDP-DG(15:0/15:0) + Glycerol 3-phosphate => PGP(15:0/15:0) + Cytidine monophosphate; catalyst: CDP-diacylglycerol--glycerol-3-phosphate 3-phosphatidyltransferase, mitochondrial

Proteins:
Glycerol-3-phosphate dehydrogenase [NAD(+)], cytoplasmic (GPD1, P21695); 1-Acyl-sn-glycerol-3-phosphate acyltransferase epsilon (AGPAT5, Q9NUQ2); Phosphatidate cytidylyltransferase 2 (CDS2, O95674); CDP-diacylglycerol--glycerol-3-phosphate 3-phosphatidyltransferase, mitochondrial (PGS1, Q32NB8); Phosphatidylglycerophosphatase and protein-tyrosine phosphatase 1 (PTPMT1, Q8WUK0); Cardiolipin synthase (CRLS1, Q9UJA2); Glycerol-3-phosphate acyltransferase

Genes in the diagram:
GPAM

Metabolites:
CDP-DG(15:0/15:0); Coenzyme A; Cytidine monophosphate; Cytidine triphosphate; Dihydroxyacetone phosphate; Glycerol 3-phosphate; Hydrogen Ion; LysoPA(15:0/0:0); NAD; NADH; Oleoyl-CoA; PA(15:0/15:0); PG(16:0/16:0); PGP(15:0/15:0); Phosphate; Pyrophosphate; Tetradecanoyl-CoA ; Water

Description:
Cardiolipin (CL) is an important component of the inner mitochondrial membrane where it constitutes about 20% of the total lipid composition. It is essential for the optimal function of numerous enzymes that are involved in mitochondrial energy metabolism (Wikipedia). Cardiolipin biosynthesis occurs mainly in the mitochondria, but there also exists an alternative synthesis route for CDP-diacylglycerol that takes place in the endoplasmic reticulum. This second route may supplement this pathway. All membrane-localized enzymes are coloured dark green in the image. First, dihydroxyacetone phosphate (or glycerone phosphate) from glycolysis is used by the cytosolic enzyme glycerol-3-phosphate dehydrogenase [NAD(+)] to synthesize sn-glycerol 3-phosphate. Second, the mitochondrial outer membrane enzyme glycerol-3-phosphate acyltransferase esterifies an acyl-group to the sn-1 position of sn-glycerol 3-phosphate to form 1-acyl-sn-glycerol 3-phosphate (lysophosphatidic acid or LPA). Third, the enzyme 1-acyl-sn-glycerol-3-phosphate acyltransferase converts LPA into phosphatidic acid (PA or 1,2-diacyl-sn-glycerol 3-phosphate) by esterifying an acyl-group to the sn-2 position of the glycerol backbone. PA is then transferred to the inner mitochondrial membrane to continue cardiolipin synthesis. Fourth, magnesium-dependent phosphatidate cytidylyltransferase catalyzes the conversion of PA into CDP-diacylglycerol. Fifth, CDP-diacylglycerol--glycerol-3-phosphate 3-phosphatidyltransferase synthesizes phosphatidylglycerophosphate (PGP). Sixth, phosphatidylglycerophosphatase and protein-tyrosine phosphatase dephosphorylates PGP to form phosphatidylglycerol (PG). Last, cardiolipin synthase catalyzes the synthesis of cardiolipin by transferring a phosphatidyl group from a second CDP-diacylglycerol to PG. It requires a divalent metal cation cofactor.

References:
PMID 16678169, PMID 21173190, PMID 22409430, PMID 16460752, PMID 24549054, PMID 7772607, PMID 14702039, PMID 17974005